Path2Models BMID000000141760: Ubiquinone and other terpenoid-quinone biosynthesis
Organism: Escherichia coli (strain ATCC 8739 / DSM 1576 / Crooks)
29 reactions and 34 genes.
The model assigns no subsystems; reactions are grouped by the KEGG pathway of their KEGG reaction, so a group may be only a fragment of its pathway. Arrows are two-way because the pipeline did not curate directions.

- H2O + 1,4-dihydroxy-2-naphthoyl-CoA(4-) ⇌ H(+) + 4-(2'-carboxyphenyl)-4-oxobutyryl-CoA in the intracellular. 4-(2-carboxyphenyl)-4-oxobutanoyl-CoA dehydratase (cyclizing) (EC 4.1.3.36), encoded by EcolC_1386 or MetaCyc_GI3G_1424_MONOMER. KEGG R07263.
- diphosphate(3-) + AMP + 4-(2'-carboxyphenyl)-4-oxobutyryl-CoA ⇌ CoA + 2-succinatobenzoate + ATP in the intracellular. O-Succinylbenzoate:CoA ligase (AMP-forming) (EC 6.2.1.26), encoded by EcolC_1388 or MetaCyc_GI3G_1426_MONOMER. KEGG R04030.
- 2-succinatobenzoate + H2O ⇌ (1R,6R)-2-(3-carboxylatopropanoyl)-6-hydroxycyclohexa-2,4-diene-1-carboxylate in the intracellular. (1R,6R)-6-hydroxy-2-succinylcyclohexa-2,4-diene-1-carboxylate hydrolyase (2-succinylbenzoate-forming) (EC 4.2.1.113), encoded by EcolC_1387 or MetaCyc_GI3G_1425_MONOMER. KEGG R04031.
- (1R,6R)-2-(3-carboxylatopropanoyl)-6-hydroxycyclohexa-2,4-diene-1-carboxylate + pyruvate ⇌ 2-succinyl-5-enolpyruvyl-6-hydroxy-3-cyclohexene-1-carboxylate in the intracellular. 2-succinyl-6-hydroxy-2,4-cyclohexadiene-1-carboxylate synthase (EC 4.2.99.20), encoded by EcolC_1385 or MetaCyc_GI3G_1423_MONOMER. KEGG R08166.
- H(+) + 2-oxoglutarate + isochorismate(2-) ⇌ CO(2) + 2-succinyl-5-enolpyruvyl-6-hydroxy-3-cyclohexene-1-carboxylate in the intracellular. 2-succinyl-5-enolpyruvyl-6-hydroxy-3-cyclohexene-1-carboxylate synthase (EC 2.2.1.9), encoded by EcolC_1384 or MetaCyc_GI3G_1422_MONOMER. KEGG R08165.
- H(+) + 4-Hydroxy-3-polyprenylbenzoate ⇌ CO(2) + 2-Polyprenylphenol in the intracellular. 4-hydroxy-3-polyprenylbenzoate carboxy-lyase (EC 4.1.1.-), encoded by EcolC_1341 or EcolC_4167. KEGG R04985.
- H2O + NADP(+) + 2-Polyprenyl-6-hydroxyphenol ⇌ H(+) + dioxygen + 2-Polyprenylphenol + NADPH in the intracellular. 2-polyprenylphenol,NADPH:oxygen oxidoreductase (6-hydroxylating), encoded by EcolC_4173. KEGG R08768.
- 3-(all-trans-octaprenyl)benzene-1,2-diol + H2O + NADP(+) ⇌ H(+) + 2-octaprenylphenol + dioxygen + NADPH in the intracellular. R04987 (EC 1.14.13.-), encoded by EcolC_4173 or MetaCyc_GI3G_4280_MONOMER. KEGG R04987.
- H(+) + 4-hydroxy-3-octaprenylbenzoate ⇌ CO(2) + 2-octaprenylphenol in the intracellular. 3-octaprenyl-4-hydroxybenzoate carboxy-lyase (EC 4.1.1.-), encoded by EcolC_1341 or EcolC_4167 or MetaCyc_GI3G_1379_MONOMER or MetaCyc_GI3G_4274_MONOMER. KEGG R04986.
- 1,4-dihydroxy-2-naphthoate + all-trans-Octaprenyl diphosphate ⇌ diphosphate(3-) + CO(2) + 2-Demethylmenaquinone in the intracellular. all-trans-polyprenyl diphosphate:1,4-dihydroxy-2-naphthoate polyprenyltransferase (EC 2.5.1.74), encoded by EcolC_4088. KEGG R05617.
- H(+) + S-adenosyl-L-homocysteine + Menaquinone ⇌ S-adenosyl-L-methionine + 2-Demethylmenaquinone in the intracellular. S-adenosyl-L-methione:demethylmenaquinone methyltransferase (EC 2.1.1.163), encoded by EcolC_4175. KEGG R04993.
- H(+) + S-adenosyl-L-homocysteine + 2-Polyprenyl-6-methoxyphenol ⇌ S-adenosyl-L-methionine + 2-Polyprenyl-6-hydroxyphenol in the intracellular. S-adenosyl-L-methionine:3-polyprenylcatechol 1-O-methyltransferase (EC 2.1.1.222), encoded by EcolC_1419. KEGG R08769.
- H(+) + 2-methoxy-6-(all-trans-octaprenyl)phenol + S-adenosyl-L-homocysteine ⇌ S-adenosyl-L-methionine + 3-(all-trans-octaprenyl)benzene-1,2-diol in the intracellular. S-adenosyl-L-methionine:3-(all-trans-octaprenyl)benzene-1,2-diol 2-O-methyltransferase (EC 2.1.1.222, 2.1.1.64), encoded by EcolC_1419 or MetaCyc_GI3G_1457_MONOMER. KEGG R04988.
- S-adenosyl-L-homocysteine + Ubiquinone ⇌ S-adenosyl-L-methionine + 2-Polyprenyl-3-methyl-5-hydroxy-6-methoxy-1,4-benzoquinone in the intracellular. R08781 (EC 2.1.1.114, 2.1.1.64), encoded by EcolC_1419. KEGG R08781.
- H2O + NADP(+) + 2-Polyprenyl-3-methyl-5-hydroxy-6-methoxy-1,4-benzoquinone ⇌ H(+) + dioxygen + NADPH + 2-Polyprenyl-3-methyl-6-methoxy-1,4-benzoquinone in the intracellular. R08775 (EC 1.14.13.-), encoded by EcolC_2983. KEGG R08775.
- S-adenosyl-L-homocysteine + 2-Polyprenyl-3-methyl-6-methoxy-1,4-benzoquinone ⇌ S-adenosyl-L-methionine + 2-Polyprenyl-6-methoxy-1,4-benzoquinone in the intracellular. R08774 (EC 2.1.1.201), encoded by EcolC_4175. KEGG R08774.
- H2O + 2-Polyprenyl-6-methoxy-1,4-benzoquinone ⇌ dioxygen + 2-Polyprenyl-6-methoxyphenol in the intracellular. R08773 (EC 1.14.13.-), encoded by EcolC_0802. KEGG R08773.
- 2-methoxy-6-(all-trans-octaprenyl)phenol + dioxygen + NADPH ⇌ 6-methoxy-2-octaprenyl-1,4-benzoquinone + H2O + NADP(+) in the intracellular. R04989 (EC 1.14.13.-), encoded by EcolC_0802. KEGG R04989.
- H(+) + S-adenosyl-L-homocysteine + 2-Octaprenyl-3-methyl-6-methoxy-1,4-benzoquinone ⇌ S-adenosyl-L-methionine + 6-methoxy-2-octaprenyl-1,4-benzoquinone in the intracellular. methyltransferase (EC 2.1.1.163, 2.1.1.201), encoded by EcolC_4175. KEGG R04990.
- H(+) + S-adenosyl-L-homocysteine + Ubiquinone-8 ⇌ S-adenosyl-L-methionine + 5-hydroxy-6-methoxy-3-methyl-2-octaprenyl-1,4-benzoquinone in the intracellular. R05614 (EC 2.1.1.64), encoded by EcolC_1419. KEGG R05614.
- H2O + NADP(+) + 5-hydroxy-6-methoxy-3-methyl-2-octaprenyl-1,4-benzoquinone ⇌ H(+) + dioxygen + NADPH + 2-Octaprenyl-3-methyl-6-methoxy-1,4-benzoquinone in the intracellular. 2-Octaprenyl-3-methyl-6-methoxy-1,4-benzoquinone ,NADPH2:oxygen oxidoreductase (EC 1.14.13.-), encoded by EcolC_2983. KEGG R06146.
- H(+) + Phylloquinone + S-adenosyl-L-homocysteine ⇌ S-adenosyl-L-methionine + demethylphylloquinone in the intracellular. R06859 (EC 2.1.1.163), encoded by EcolC_4175. KEGG R06859.
- 1,4-dihydroxy-2-naphthoate + Phytyl diphosphate ⇌ diphosphate(3-) + CO(2) + demethylphylloquinone in the intracellular. R06858 (EC 2.5.1.-), encoded by EcolC_4088. KEGG R06858.
- H(+) + diphosphate(3-) + 4-Hydroxy-3-polyprenylbenzoate ⇌ 4-hydroxybenzoate + all-trans-Polyprenyl diphosphate in the intracellular. Polyisopentenylpyrolinate:4-hydroxybenzoate nonaprenyltransferase (EC 2.5.1.-, 2.5.1.39), encoded by EcolC_3988. KEGG R05000.
- 4-hydroxybenzoate + pyruvate ⇌ chorismate(2-) in the intracellular. chorismate pyruvate-lyase (4-hydroxybenzoate-forming) (EC 4.1.3.40), encoded by EcolC_3989 or MetaCyc_GI3G_4079_MONOMER. KEGG R01302.
- chorismate(2-) ⇌ isochorismate(2-) in the intracellular. chorismate hydroxymutase (EC 5.4.4.2, 5.4.99.6), encoded by EcolC_1383 or EcolC_3051 or MetaCyc_GI3G_1421_MONOMER or MetaCyc_GI3G_3121_MONOMER. KEGG R01717.
- 4-hydroxybenzoate + all-trans-Octaprenyl diphosphate ⇌ diphosphate(3-) + 4-hydroxy-3-octaprenylbenzoate in the intracellular. all-trans-octaprenyl-diphosphate:4-hydroxybenzoate 3-octaprenyltransferase (EC 2.5.1.-, 2.5.1.39), encoded by EcolC_3988 or MetaCyc_GI3G_4078_MONOMER. KEGG R05615.
- 2-oxoglutarate + L-tyrosine zwitterion ⇌ 3-(4-hydroxyphenyl)pyruvate + L-glutamate in the intracellular. L-tyrosine:2-oxoglutarate aminotransferase (EC 2.6.1.1, 2.6.1.5, 2.6.1.57, 2.6.1.9), encoded by EcolC_2668 or EcolC_1621 or EcolC_3974. KEGG R00734.
- H2O + 1,4-dihydroxy-2-naphthoyl-CoA(4-) ⇌ H(+) + CoA + 1,4-dihydroxy-2-naphthoate in the intracellular. 1,4-dihydroxy-2-naphthoyl-CoA hydrolase (EC 3.1.2.28), encoded by MetaCyc_GI3G_2982_MONOMER. KEGG R07262.

Genes: EcolC_1385, MetaCyc_GI3G_1423_MONOMER, EcolC_1386, MetaCyc_GI3G_1424_MONOMER, EcolC_1388, MetaCyc_GI3G_1426_MONOMER, EcolC_1387, MetaCyc_GI3G_1425_MONOMER, EcolC_1384, MetaCyc_GI3G_1422_MONOMER, EcolC_1419, MetaCyc_GI3G_1457_MONOMER, EcolC_4173, MetaCyc_GI3G_4280_MONOMER, EcolC_1341, EcolC_4167, MetaCyc_GI3G_1379_MONOMER, MetaCyc_GI3G_4274_MONOMER, EcolC_3989, MetaCyc_GI3G_4079_MONOMER, EcolC_1383, EcolC_3051, MetaCyc_GI3G_1421_MONOMER, MetaCyc_GI3G_3121_MONOMER, EcolC_3988, MetaCyc_GI3G_4078_MONOMER, EcolC_4175, EcolC_4088, EcolC_0802, EcolC_2983, EcolC_2668, EcolC_1621, EcolC_3974, MetaCyc_GI3G_2982_MONOMER